Folate metabolism in Helicobacter pylori HLJHP271
Subsystem of AGORA2 Helicobacter pylori HLJHP271, a genome-scale metabolic model of Helicobacter pylori HLJHP271, version 2.01. It holds 25 reactions and 20 genes.
Reactions are grouped by the subsystem they have in other AGORA2 strains.

- chorismate + L-glutamine -> 4-amino-4-deoxychorismate + L-glutamate in the cytoplasm. 4-amino-4-deoxychorismate synthase (EC 2.6.1.85), encoded by 1214222.3.1530_21.peg or 1214222.3.689_22.peg.
- 4-amino-4-deoxychorismate -> 4-Aminobenzoate + proton + Pyruvate in the cytoplasm. 4-aminobenzoate synthase (EC 4.1.3.38), encoded by 1214222.3.689_22.peg.
- 2-Amino-4-hydroxy-6-hydroxymethyl-7,8-dihydropteridine + 4-Aminobenzoate -> Dihydropteroate + Water in the cytoplasm. dihydropteroate synthase (EC 2.5.1.15), encoded by B443_RS0107470 or WP_017283320.1 or WP_017283197.1.
- ATP + Dihydropteroate + L-glutamate -> ADP + 7,8-Dihydrofolate + proton + hydrogenphosphate in the cytoplasm. dihydrofolate synthase (EC 6.3.2.12), encoded by 1214222.3.1094_11_19.peg.
- 7,8-Dihydrofolate + Nicotinamide adenine dinucleotide phosphate <-> Folate + Nicotinamide adenine dinucleotide phosphate - reduced in the cytoplasm. dihydrofolate reductase (EC 1.5.1.3), encoded by B443_RS0107470.
- 7,8-Dihydrofolate + proton + Nicotinamide adenine dinucleotide phosphate - reduced <-> Nicotinamide adenine dinucleotide phosphate + 5,6,7,8-Tetrahydrofolate in the cytoplasm. Dihydrofolate Reductase (EC 1.5.1.3), encoded by 1214222.3.1480_13.peg.
- 5-formyltetrahydrofolate(2-) + L-glutamate <-> proton + N-Formyl-L-glutamate + 5,6,7,8-Tetrahydrofolate in the cytoplasm. 5-Formyltetrahydrofolate:L-glutamate N-formiminotransferase, encoded by WP_017283260.1 or B443_RS0106960.
- ATP + L-glutamate + 5,6,7,8-Tetrahydrofolate -> ADP + proton + hydrogenphosphate + Tetrahydrofolyl-[Glu](2) in the cytoplasm. TetrahydrofolateL-glutamate gamma-ligase (ADP-forming) (EC 6.3.2.17), encoded by 1214222.3.1094_11_19.peg.
- 5-Formiminotetrahydrofolate + L-glutamate <-> N-Formimidoyl-L-glutamate + proton + 5,6,7,8-Tetrahydrofolate in the cytoplasm. Glutamate formiminotransferase (EC 2.1.2.5) @ Glutamate formyltransferase, encoded by B443_RS0106960 or WP_017283260.1.
- 2-Amino-4-hydroxy-6-hydroxymethyl-7,8-dihydropteridine diphosphate + 4-Aminobenzoate -> Dihydropteroate + Diphosphate in the cytoplasm. dihydropteroate synthase (EC 2.5.1.15), encoded by 1214222.3.1480_13.peg.
- 10-Formyltetrahydrofolate + ATP + 4 L-glutamate -> 10-formyltetrahydrofolate-[Glu](5) + ADP + 3 Water + proton + hydrogenphosphate in the cytoplasm. Folylpolyglutamate Synthetase (10Fthf) (EC 6.3.2.17), encoded by B443_RS0105450 and B443_RS0105450.
- meso-2,6-Diaminoheptanedioate + Water + Nicotinamide adenine dinucleotide phosphate <-> proton + L-2-Amino-6-oxopimelate + Nicotinamide adenine dinucleotide phosphate - reduced + Ammonium in the cytoplasm. Meso-diaminopimelate D-dehydrogenase (EC 1.4.1.16), encoded by 1214222.3.692.peg.
- 7,8-dihydroneopterin 3-triphosphate(4-) + Water -> Dihydroneopterin monophosphate + proton + Diphosphate in the cytoplasm. Dihydroneopterin triphosphate pyrophosphatase (EC 3.6.1.-), no gene assigned.
- Dihydroneopterin monophosphate + Water -> Dihydroneopterin + hydrogenphosphate in the cytoplasm. Dihydroneopterin monophosphate dephosphorylase (EC 3.6.1.-), no gene assigned.
- Dihydroneopterin -> 2-Amino-4-hydroxy-6-hydroxymethyl-7,8-dihydropteridine + glycolaldehyde in the cytoplasm. dihydroneopterin aldolase (EC 4.1.2.25), encoded by 1214222.3.1154_7.peg or 1214222.3.180_7.peg.
- 2-Amino-4-hydroxy-6-hydroxymethyl-7,8-dihydropteridine + ATP -> 2-Amino-4-hydroxy-6-hydroxymethyl-7,8-dihydropteridine diphosphate + AMP + proton in the cytoplasm. 2-amino-4-hydroxy-6-hydroxymethyldihydropteridine diphosphokinase (EC 2.7.6.3), encoded by 1214222.3.571.peg.
- 5-formyltetrahydrofolate(2-) + ATP -> ADP + 5,10-Methenyltetrahydrofolate + hydrogenphosphate in the cytoplasm. 5-Formethyltetrahydrofolate Cyclo-Ligase (EC 6.3.3.2), encoded by B443_RS0101240 or WP_017282427.1.
- Water + 5,10-Methenyltetrahydrofolate <-> 10-Formyltetrahydrofolate + proton in the cytoplasm. Methenyltetrahydrofolate Cyclohydrolase (EC 3.5.4.9), encoded by B443_RS0102135 and B443_RS0102135.
- 10-Formyltetrahydrofolate + Water -> Formate + proton + 5,6,7,8-Tetrahydrofolate in the cytoplasm. formyltetrahydrofolate deformylase (EC 3.5.1.10), encoded by B443_RS0106195 or WP_025447921.1.
- 5,10-Methylenetetrahydrofolate + Nicotinamide adenine dinucleotide phosphate <-> 5,10-Methenyltetrahydrofolate + Nicotinamide adenine dinucleotide phosphate - reduced in the cytoplasm. Methylenetetrahydrofolate Dehydrogenase (NADP) (EC 1.5.1.5), encoded by B443_RS0102135 and B443_RS0102135.
- GTP + Water -> Formamidopyrimidine nucleoside triphosphate in the cytoplasm. GTP 7, 8-8, 9-Dihydrolase (EC 3.5.4.16), encoded by B443_RS0100370.
- Formamidopyrimidine nucleoside triphosphate + Water -> 2,5-Diaminopyrimidine nucleoside triphosphate + Formate + proton in the cytoplasm. Formamidopyrimidine Nucleoside Triphosphate 7, 8-8, 9-Dihydrolase (EC 3.5.4.16), encoded by B443_RS0100370.
- 2,5-Diaminopyrimidine nucleoside triphosphate -> 2,5-Diamino-6-(5-triphosphoryl-3,4-trihydroxy-2-oxopentyl)- amino-4-oxopyrimidine in the cytoplasm. GTP 7, 8-8, 9-Dihydrolase (EC 3.5.4.16), encoded by B443_RS0100370.
- 7,8-dihydroneopterin 3-triphosphate(4-) + Water -> 2,5-Diamino-6-(5-triphosphoryl-3,4-trihydroxy-2-oxopentyl)- amino-4-oxopyrimidine in the cytoplasm. 2-Amino-4-Hydroxy-6- (Erythro-1, 2, 3-Trihydroxypropyl) Dihydropteridine Triphosphate 7, 8-8, 9-Dihydrolase (EC 3.5.4.16), encoded by B443_RS0100370.
- 5-Methyltetrahydrofolate + Nicotinamide adenine dinucleotide <-> 2 proton + 5,10-Methylenetetrahydrofolate + Nicotinamide adenine dinucleotide - reduced in the cytoplasm. 5-Methyltetrahydrofolate:NAD+ Oxidoreductase / Ec:1.5.1.20, no gene assigned.